Exchange and demand reactions in Schizosaccharomyces pombe
Subsystem of all_models_refined (auz107/DS_Lab), a genome-scale metabolic model of Schizosaccharomyces pombe. It holds 69 reactions.

Boundary reactions, cytosol, leaves the system: a_2mbac; Acetic ester C4H8O2; Isoamyl acetate C7H14O2; Isobutyl acetate C6H12O2; N N bisformyl dityrosine C20H22N2O8; NH4; Phenethyl acetate C10H12O2; Putrescine; PYR; SO3.
Boundary reactions, cytosol, both ways: a_2mbald; a_2mbtoh; a_2mppal; a_2phETOH; a_3c3hmp; a_3mbald; a_3mop; L Arabinitol C5H12O5; ACAL; AC; arabD; arab; R R 2 3 Butanediol C4H10O2; CO2; dTTP; Episterol C28H46O; Ergosterol C28H44O; Ethanolamine; ETOH; Fecosterol C28H46O; FORM; Sn-Glycero-3-phosphocholine; g3Pi; D-Glucosamine 6-phosphate; Glycolaldehyde; Glyoxylate; Glycerol; H2O; Isoamyl alcohol C5H12O; Isobutyl alcohol C4H10O; Indole 3 acetaldehyde C10H9NO; Indole 3 ethanol C10H11NO; Lanosterol C30H50O; Nicotinate; NADP; NH4; O2; OAA; PACAL; Adenosine 3',5'-bisphosphate; sbtD; sbt; srb; Taurine C2H7NO3S; C140; Xanthine; xylD; Xylitol C5H12O5.
Boundary reactions, cytosol, enters the system: Allantoin; Allantoate; Fe2+; GLC; Oxidized glutathione; Reduced glutathione; C160; C161; C180; C181; SO4.